# Cardiolipin Biosynthesis CL(i-12:0/i-17:0/i-16:0/a-25:0) (SMP0052863, PW053771)

Organism: Homo sapiens
Category: Disease

## Description
Cardiolipin (CL) is an important component of the inner mitochondrial membrane where it constitutes about 20% of the total lipid composition. It is essential for the optimal function of numerous enzymes that are involved in mitochondrial energy metabolism. (Wikipedia) Cardiolipin biosynthesis occurs mainly in the mitochondria, but there also exists an alternative synthesis route for CDP-diacylglycerol that takes place in the endoplasmic reticulum. This second route may supplement this pathway. All membrane-localized enzymes are coloured dark green in the image. First, dihydroxyacetone phosphate (or glycerone phosphate) from glycolysis is used by the cytosolic enzyme glycerol-3-phosphate dehydrogenase [NAD(+)] to synthesize sn-glycerol 3-phosphate. Second, the mitochondrial outer membrane enzyme glycerol-3-phosphate acyltransferase esterifies an acyl-group to the sn-1 position of sn-glycerol 3-phosphate to form 1-acyl-sn-glycerol 3-phosphate (lysophosphatidic acid or LPA). Third, the enzyme 1-acyl-sn-glycerol-3-phosphate acyltransferase converts LPA into phosphatidic acid (PA or 1,2-diacyl-sn-glycerol 3-phosphate) by esterifying an acyl-group to the sn-2 position of the glycerol backbone. PA is then transferred to the inner mitochondrial membrane to continue cardiolipin synthesis. Fourth, magnesium-dependent phosphatidate cytidylyltransferase catalyzes the conversion of PA into CDP-diacylglycerol. Fifth, CDP-diacylglycerol--glycerol-3-phosphate 3-phosphatidyltransferase synthesizes phosphatidylglycerophosphate (PGP). Sixth, phosphatidylglycerophosphatase and protein-tyrosine phosphatase dephosphorylates PGP to form phosphatidylglycerol (PG). Last, cardiolipin synthase catalyzes the synthesis of cardiolipin by transferring a phosphatidyl group from a second CDP-diacylglycerol to PG. It requires a divalent metal cation cofactor. Newly synthesized cardiolipins undergo remodeling, a process carried out by the enzyme tafazzin. A mutated tafazzin gene disrupts this post-synthetic remodeling and causes Barth syndrome (BTHS), an X-linked human disease (PMID: 16973164). BTHS patients seem to lack acyl specificity and consequently, many potential cardiolipin species can exist (PMID: 16226238).

## Reactions and transport
1. NADH + Dihydroxyacetone phosphate + Hydrogen Ion => NAD + Glycerol 3-phosphate; catalyst: Glycerol-3-phosphate dehydrogenase [NAD(+)], cytoplasmic (GPD1)
2. Isododecanoyl-CoA + Glycerol 3-phosphate => Coenzyme A + LPA(i-12:0/0:0); catalyst: Glycerol-3-phosphate acyltransferase 1, mitochondrial (GPAM)
3. LPA(i-12:0/0:0) + Isoheptadecanoyl-CoA => Coenzyme A + PA(i-12:0/i-17:0); catalyst: 1-acyl-sn-glycerol-3-phosphate acyltransferase epsilon (AGPAT5)
4. Cytidine triphosphate + PA(i-12:0/i-17:0) => CDP-DG(i-12:0/i-17:0) + Pyrophosphate; catalyst: Phosphatidate cytidylyltransferase 2 (CDS2); EC 2.7.7.41
5. CDP-DG(i-12:0/i-17:0) + Glycerol 3-phosphate => Cytidine monophosphate + PGP(i-12:0/i-17:0); catalyst: CDP-diacylglycerol--glycerol-3-phosphate 3-phosphatidyltransferase, mitochondrial (PGS1); EC 2.7.8.5
6. PGP(i-12:0/i-17:0) + Water => PG(i-12:0/i-17:0) + Phosphate; catalyst: Phosphatidylglycerophosphatase and protein-tyrosine phosphatase 1 (PTPMT1)
7. CDP-DG(i-16:0/a-25:0) + PG(i-12:0/i-17:0) => Cytidine monophosphate + CL(i-12:0/i-17:0/i-16:0/a-25:0); catalyst: Cardiolipin synthase (CRLS1)

## Linked pathways
Glycolysis via Dihydroxyacetone phosphate

## Proteins
Phosphatidate cytidylyltransferase 2 (CDS2, O95674); Cardiolipin synthase (CRLS1, Q9UJA2); CDP-diacylglycerol--glycerol-3-phosphate 3-phosphatidyltransferase, mitochondrial (PGS1, Q32NB8); Glycerol-3-phosphate acyltransferase 1, mitochondrial (GPAM, Q9HCL2); Glycerol-3-phosphate dehydrogenase [NAD(+)], cytoplasmic (GPD1, P21695); Phosphatidylglycerophosphatase and protein-tyrosine phosphatase 1 (PTPMT1, Q8WUK0); 1-acyl-sn-glycerol-3-phosphate acyltransferase epsilon (AGPAT5, Q9NUQ2)

## Metabolites
CDP-DG(i-12:0/i-17:0); CDP-DG(i-16:0/a-25:0); CL(i-12:0/i-17:0/i-16:0/a-25:0); Coenzyme A; Cytidine monophosphate; Cytidine triphosphate; Dihydroxyacetone phosphate; Glycerol 3-phosphate; Hydrogen Ion; Isododecanoyl-CoA; Isoheptadecanoyl-CoA; LPA(i-12:0/0:0); NAD; NADH; PA(i-12:0/i-17:0); PG(i-12:0/i-17:0); PGP(i-12:0/i-17:0); Phosphate; Pyrophosphate; Water

## References
PMID 16678169, PMID 21173190, PMID 22409430, PMID 18238778, PMID 16460752, PMID 24549054, PMID 7772607, PMID 14702039, PMID 17974005